One subsystem of Path2Models BMID000000141222, a genome-scale metabolic model of Geobacillus sp. (strain Y412MC61): 48 reactions and 62 genes.
The model assigns no subsystems; reactions are grouped by the KEGG pathway of their KEGG reaction, so a group may be only a fragment of its pathway. Arrows are two-way because the pipeline did not curate directions.

reaction | equation | compartment | EC | gene rule | PMID
ATP:L-aspartate 4-phosphotransferase | ATP + L-aspartate(1-) <-> 4-phosphonato-L-aspartic acid(2-) + ADP | intracellular | 2.7.2.4 | GYMC61_2061 or GYMC61_3293 or MetaCyc_GI3L_2154_MONOMER or MetaCyc_GI3L_3410_MONOMER | -
L-Aspartate-4-semialdehyde:NADP+ oxidoreductase (phosphorylating) | H(+) + 4-phosphonato-L-aspartic acid(2-) + NADPH <-> L-aspartate 4-semialdehyde + NADP(+) + phosphate | intracellular | 1.2.1.11 | GYMC61_2060 or MetaCyc_GI3L_2153_MONOMER | -
L-Homoserine:NAD+ oxidoreductase | H(+) + NADH(2-) + L-aspartate 4-semialdehyde <-> L-homoserine zwitterion + NAD(+) | intracellular | 1.1.1.3 | GYMC61_3041 | -
L-homoserine:NADP+ oxidoreductase | H(+) + L-aspartate 4-semialdehyde + NADPH <-> L-homoserine zwitterion + NADP(+) | intracellular | 1.1.1.3 | GYMC61_3041 or MetaCyc_GI3L_3155_MONOMER | -
Succinyl-CoA:L-homoserine O-succinyltransferase | CoA + O-succinyl-L-homoserinate(1-) <-> L-homoserine zwitterion + succinyl-CoA(5-) | intracellular | 2.3.1.46 | GYMC61_2599 | -
Acetyl-CoA:L-homoserine O-acetyltransferase | CoA + O-acetyl-L-homoserine zwitterion <-> acetyl-CoA(4-) + L-homoserine zwitterion | intracellular | 2.3.1.31 | - | -
acetyl-CoA:L-serine O-acetyltransferase | CoA + O-acetyl-L-serine zwitterion <-> acetyl-CoA(4-) + L-serine | intracellular | 2.3.1.30 | GYMC61_0085 or MetaCyc_GI3L_110_MONOMER | -
L-Serine hydro-lyase | 2-aminoacrylic acid + H2O <-> L-serine | intracellular | 4.3.1.17 | GYMC61_1965 or GYMC61_1966 | -
L-serine hydro-lyase (adding homocysteine; L-cystathionine-forming) | H2O + L-cystathionine dizwitterion <-> homocysteine zwitterion + L-serine | intracellular | 4.2.1.22 | MetaCyc_GI3L_78_MONOMER or MetaCyc_GI3L_2455_MONOMER | -
5-Methyltetrahydrofolate:L-homocysteine S-methyltransferase | L-methionine zwitterion + (6S)-5,6,7,8-tetrahydrofolate <-> homocysteine zwitterion + 5-methyltetrahydrofolate(2-) | intracellular | 2.1.1.13, 2.1.1.14 | GYMC61_1523 or GYMC61_1524 or MetaCyc_GI3L_1615_MONOMER | -
L-cystathionine L-homocysteine-lyase (deaminating; pyruvate-forming) | H2O + L-cystathionine dizwitterion <-> homocysteine zwitterion + NH4(+) + pyruvate | intracellular | 4.4.1.8 | GYMC61_0979 or GYMC61_1668 or GYMC61_3010 or MetaCyc_GI3L_1760_MONOMER | -
S-Adenosyl-L-methionine:L-homocysteine S-methyltransferase | H(+) + S-adenosyl-L-homocysteine + L-methionine zwitterion <-> homocysteine zwitterion + S-adenosyl-L-methionine | intracellular | 2.1.1.-, 2.1.1.10 | GYMC61_1524 or GYMC61_1523 or MetaCyc_GI3L_1616_MONOMER | -
S-adenosyl-L-methionine carboxy-lyase [(5-deoxy-5-adenosyl)(3-aminopropyl)methylsulfonium-forming] | H(+) + S-adenosyl-L-methionine <-> CO(2) + S-adenosylmethioninaminium | intracellular | 4.1.1.50 | GYMC61_0791 or MetaCyc_GI3L_843_MONOMER | -
S-adenosylmethioninamine:putrescine 3-aminopropyltransferase | H(+) + spermidine(3+) + 5'-S-methyl-5'-thioadenosine <-> putrescine + S-adenosylmethioninaminium | intracellular | 2.5.1.16 | GYMC61_2546 or GYMC61_3461 or MetaCyc_GI3L_2643_MONOMER or MetaCyc_GI3L_3578_MONOMER | -
S-adenosylmethioninamine:spermidine 3-aminopropyltransferase | H(+) + 5'-S-methyl-5'-thioadenosine + spermine(4+) <-> spermidine(3+) + S-adenosylmethioninaminium | intracellular | 2.5.1.16, 2.5.1.22 | GYMC61_2546 or GYMC61_3461 | -
ATP:L-methionine S-adenosyltransferase | H2O + ATP + L-methionine zwitterion <-> diphosphate(3-) + S-adenosyl-L-methionine + phosphate | intracellular | 2.5.1.6 | GYMC61_0659 or MetaCyc_GI3L_711_MONOMER | -
S-Adenosyl-L-methionine:DNA (cytosine-5-)-methyltransferase | H(+) + a DNA 5-methylcytosine + S-adenosyl-L-homocysteine <-> DNA-Cytosines + S-adenosyl-L-methionine | intracellular | 2.1.1.37 | GYMC61_3572 or MetaCyc_GI3L_3689_MONOMER | -
S-(5-deoxy-D-ribos-5-yl)-L-homocysteine homocysteine-lyase [(4S)-4,5-dihydroxypentan-2,3-dione-forming] | homocysteine zwitterion + (S)-4,5-dihydroxypentane-2,3-dione <-> S-(5-deoxy-D-ribos-5-yl)-L-homocysteine zwitterion | intracellular | 4.4.1.21 | GYMC61_0583 or MetaCyc_GI3L_635_MONOMER | -
S-Adenosyl-L-homocysteine homocysteinylribohydrolase | adenine + S-(5-deoxy-D-ribos-5-yl)-L-homocysteine zwitterion <-> S-adenosyl-L-homocysteine + H2O | intracellular | 3.2.2.9 | GYMC61_0977 or MetaCyc_GI3L_1030_MONOMER | -
O4-succinyl-L-homoserine:hydrogen sulfide S-(3-amino-3-carboxypropyl)transferase | O-succinyl-L-homoserinate(1-) + hydrogen sulfide <-> homocysteine zwitterion + succinate(2-) | intracellular | 2.5.1.-, 2.5.1.48, 4.2.99.9 | GYMC61_1667 | -
O-acetyl-L-homoserine acetate-lyase (L-homocysteine forming) | H(+) + thioredoxin + trioxidosulfanidosulfate(1-) + O-acetyl-L-homoserine zwitterion <-> homocysteine zwitterion + thioredoxin disulfide + acetate + HSO(3)(-) | intracellular | 2.5.1.49 | GYMC61_1667 or GYMC61_1156 | -
O3-acetyl-L-serine:hydrogen-sulfide 2-amino-2-carboxyethyltransferase | acetate + L-cysteine zwitterion <-> O-acetyl-L-serine zwitterion + hydrogen sulfide | intracellular | 2.5.1.47, 2.5.1.49, 2.5.1.65, 4.2.99.8 | GYMC61_0065 or GYMC61_0978 or GYMC61_2361 or MetaCyc_GI3L_78_MONOMER or MetaCyc_GI3L_2455_MONOMER | -
O3-Acetyl-L-serine acetate-lyase (adding hydrogen sulfide) | H(+) + S-sulfo-L-cysteine + acetate <-> trioxidosulfanidosulfate(1-) + O-acetyl-L-serine zwitterion | intracellular | 2.5.1.47, 2.5.1.48 | MetaCyc_GI3L_78_MONOMER or MetaCyc_GI3L_2455_MONOMER | -
3-Mercaptopyruvate:cyanide sulfurtransferase | pyruvate + trioxidosulfanidosulfate(1-) <-> 3-mercaptopyruvate + HSO(3)(-) | intracellular | 2.8.1.2 | GYMC61_2395 | -
L-cysteine:2-oxoglutarate aminotransferase | 2-oxoglutarate + L-cysteine zwitterion <-> 3-mercaptopyruvate + glutamate(1-) | intracellular | 2.6.1.1 | GYMC61_0507 | -
3-Mercaptolactate:NAD+ oxidoreductase | H(+) + NADH(2-) + 3-mercaptopyruvate <-> NAD(+) + 3-Mercaptolactate | intracellular | 1.1.1.27 | GYMC61_1361 | -
L-Cysteine:2-oxoglutarate aminotransferase | 2-oxoglutarate + L-cysteine zwitterion <-> 3-mercaptopyruvate + L-glutamate | intracellular | 2.6.1.1, 2.6.1.3 | GYMC61_0507 | -
R07396 | 4-methylthio-2-oxobutanoate + L-glutamate <-> 2-oxoglutarate + L-methionine zwitterion | intracellular | 2.6.1.2, 2.6.1.42, 2.6.1.5, 2.6.1.57, 2.6.1.6, 2.6.1.73 | GYMC61_1744 | -
L-cysteate:2-oxoglutarate aminotransferase | 2-oxoglutarate + L-cysteate(1-) <-> 3-sulfonatopyruvate(2-) + L-glutamate | intracellular | 2.6.1.1 | GYMC61_0507 or MetaCyc_GI3L_542_MONOMER or MetaCyc_GI3L_2697_MONOMER | -
3-sulfino-L-alanine:2-oxoglutarate aminotransferase | 2-oxoglutarate + 3-sulfino-L-alanine <-> 3-sulfinyl-pyruvate + L-glutamate | intracellular | 2.6.1.-, 2.6.1.1 | GYMC61_0507 | -
L-Methionine:oxygen oxidoreductase (deaminating) | H2O + dioxygen + L-methionine zwitterion <-> NH4(+) + hydrogen peroxide + 4-methylthio-2-oxobutanoate | intracellular | 1.4.3.2 | GYMC61_1744 | -
1,2-dihydroxy-5-(methylthio)pent-1-en-3-one:oxygen oxidoreductase (formate-forming) | H(+) + 4-methylthio-2-oxobutanoate + formate <-> dioxygen + 1,2-dihydroxy-3-keto-5-methylthiopentene | intracellular | 1.13.11.54 | GYMC61_1748 or MetaCyc_GI3L_1841_MONOMER | -
2-hydroxy-5-(methylthio)-3-oxopent-1-enyl phosphate phosphohydrolase | H2O + 5-(methylsulfanyl)-2,3-dioxopentyl phosphate(2-) <-> H(+) + 1,2-dihydroxy-3-keto-5-methylthiopentene + phosphate | intracellular | 3.1.3.77, 3.1.3.87 | GYMC61_1746 or MetaCyc_GI3L_1839_MONOMER | -
1,2-dihydroxy-5-(methylthio)pent-1-en-3-one:oxygen oxidoreductase (formate- and CO-forming) | H(+) + dioxygen + 1,2-dihydroxy-3-keto-5-methylthiopentene <-> H(+) + 3-(methylthio)propionate + carbon monoxide(1+) + formate | intracellular | 1.13.11.53 | GYMC61_1748 | -
L-Cystine L-Cysteine-lyase (deaminating) | H2O + L-cystine zwitterion <-> NH4(+) + pyruvate + 3-disulfanyl-L-alanine zwitterion | intracellular | 4.4.1.1, 4.4.1.8 | GYMC61_0979 or GYMC61_1668 or GYMC61_3010 | -
L-Cysteine hydrogen-sulfide-lyase (deaminating; pyruvate-forming) | H2O + L-cysteine zwitterion <-> H(+) + NH4(+) + pyruvate + hydrogen sulfide | intracellular | 4.1.99.1, 4.4.1.1, 4.4.1.8 | GYMC61_0979 or GYMC61_1668 or GYMC61_3010 or MetaCyc_GI3L_1032_MONOMER | -
O-acetyl-L-homoserine:hydrogen sulfide S-(3-amino-3-carboxypropyl)transferase | O-acetyl-L-homoserine zwitterion + hydrogen sulfide <-> homocysteine zwitterion + acetate | intracellular | 2.5.1.49, 4.2.99.10, 4.2.99.8 | GYMC61_1156 or GYMC61_1667 or MetaCyc_GI3L_1615_MONOMER or MetaCyc_GI3L_1224_MONOMER | -
O-Acetyl-L-homoserine succinate-lyase (adding cysteine) | H(+) + acetate + L-cystathionine dizwitterion <-> L-cysteine zwitterion + O-acetyl-L-homoserine zwitterion | intracellular | 2.5.1.48, 2.5.1.49, 4.2.99.9 | GYMC61_1667 | -
O-Succinyl-L-homoserine succinate-lyase (adding cysteine) | H(+) + succinate(2-) + L-cystathionine dizwitterion <-> L-cysteine zwitterion + O-succinyl-L-homoserinate(1-) | intracellular | 2.5.1.48, 4.2.99.9 | GYMC61_1667 or MetaCyc_GI3L_1759_MONOMER or MetaCyc_GI3L_1760_MONOMER | -
L-cystathionine cysteine-lyase (deaminating; 2-oxobutanoate-forming) | H2O + L-cystathionine dizwitterion <-> NH4(+) + 2-oxobutanoate + L-cysteine zwitterion | intracellular | 4.4.1.1 | MetaCyc_GI3L_1032_MONOMER | -
O-Succinyl-L-homoserine succinate-lyase (deaminating; 2-oxobutanoate-forming) | H(+) + H2O + O-succinyl-L-homoserinate(1-) <-> 2 H(+) + NH4(+) + 2-oxobutanoate + succinate(2-) | intracellular | 2.5.1.48, 4.2.99.9 | GYMC61_1667 or MetaCyc_GI3L_1759_MONOMER or MetaCyc_GI3L_1760_MONOMER | -
Trimethylaminoacetate:L-homosysteine S-methyltransferase | homocysteine zwitterion + betaine <-> N,N-dimethylglycine zwitterion + L-methionine zwitterion | intracellular | 2.1.1.5 | GYMC61_1523 or GYMC61_1524 | -
5-Methyltetrahydropteroyltri-L-glutamate:L-homocysteine S-methyltransferase | homocysteine zwitterion + 5-methyltetrahydropteroyltri-L-glutamate(4-) <-> tetrahydropteroyltri-L-glutamate(4-) + L-methionine zwitterion | intracellular | 2.1.1.14 | GYMC61_1523 or GYMC61_1524 or MetaCyc_GI3L_1615_MONOMER | -
5-Methylthio-5-deoxy-D-ribose-1-phosphate ketol-isomerase | S-methyl-5-thio-alpha-D-ribose 1-phosphate(2-) <-> S-methyl-5-thio-D-ribulose 1-phosphate(2-) | intracellular | 5.3.1.23 | GYMC61_1741 or MetaCyc_GI3L_1834_MONOMER | -
S-methyl-5-thio-D-ribulose-1-phosphate hydro-lyase | H2O + 5-(methylsulfanyl)-2,3-dioxopentyl phosphate(2-) <-> S-methyl-5-thio-D-ribulose 1-phosphate(2-) | intracellular | 4.2.1.109 | GYMC61_1747 or MetaCyc_GI3L_1840_MONOMER | -
ATP:S5-methyl-5-thio-D-ribose 1-phosphotransferase | H(+) + S-methyl-5-thio-alpha-D-ribose 1-phosphate(2-) + ADP <-> ATP + 5-S-methyl-5-thio-alpha-D-ribofuranose | intracellular | 2.7.1.100 | GYMC61_1742 or MetaCyc_GI3L_1835_MONOMER | -
Methylthioadenosine methylthioribohydrolase | adenine + 5-S-methyl-5-thio-alpha-D-ribofuranose <-> 5'-S-methyl-5'-thioadenosine + H2O | intracellular | 3.2.2.16, 3.2.2.9 | GYMC61_0977 or MetaCyc_GI3L_1030_MONOMER | -
2,3-diketo-5-methylthiopentyl-1-phosphate keto---enol-isomerase | 5-(methylsulfanyl)-2,3-dioxopentyl phosphate(2-) <-> 5-(methylsulfanyl)-2,3-dioxopentyl phosphate(2-) | intracellular | 3.1.3.77, 5.3.2.-, 5.3.2.5 | GYMC61_1745 | -

Genes: GYMC61_2061, GYMC61_3293, MetaCyc_GI3L_2154_MONOMER, MetaCyc_GI3L_3410_MONOMER, GYMC61_2060, MetaCyc_GI3L_2153_MONOMER, GYMC61_3041, MetaCyc_GI3L_3155_MONOMER, GYMC61_1744, GYMC61_1746, MetaCyc_GI3L_1839_MONOMER, GYMC61_1748, MetaCyc_GI3L_1841_MONOMER, GYMC61_1745, GYMC61_1747, MetaCyc_GI3L_1840_MONOMER, GYMC61_1741, MetaCyc_GI3L_1834_MONOMER, GYMC61_1742, MetaCyc_GI3L_1835_MONOMER, GYMC61_0977, MetaCyc_GI3L_1030_MONOMER, GYMC61_2546, GYMC61_3461, MetaCyc_GI3L_2643_MONOMER, MetaCyc_GI3L_3578_MONOMER, GYMC61_0791, MetaCyc_GI3L_843_MONOMER, GYMC61_1523, GYMC61_1524, MetaCyc_GI3L_1615_MONOMER, GYMC61_0979, GYMC61_1668, GYMC61_3010, MetaCyc_GI3L_1760_MONOMER, GYMC61_0659, MetaCyc_GI3L_711_MONOMER, GYMC61_3572, MetaCyc_GI3L_3689_MONOMER, MetaCyc_GI3L_1616_MONOMER, GYMC61_0583, MetaCyc_GI3L_635_MONOMER, GYMC61_1667, GYMC61_0065, GYMC61_0978, GYMC61_2361, MetaCyc_GI3L_78_MONOMER, MetaCyc_GI3L_2455_MONOMER, GYMC61_0085, MetaCyc_GI3L_110_MONOMER, GYMC61_1965, GYMC61_1966, GYMC61_0507, MetaCyc_GI3L_542_MONOMER, MetaCyc_GI3L_2697_MONOMER, MetaCyc_GI3L_1032_MONOMER, GYMC61_2395, GYMC61_1361, GYMC61_2599, MetaCyc_GI3L_1759_MONOMER, GYMC61_1156, MetaCyc_GI3L_1224_MONOMER

Subsystem: Cysteine and methionine metabolism